Fluorobenzoate degradation in an organism or community that the file does not name
Subsystem of 1496.2543.PATRIC.KEGGprot.bhi (csbl/cdifficile_diet_interactions), a genome-scale metabolic model of an organism or community that the file does not name. It holds 3 reactions and 3 genes.
The model file names no subsystems; reactions are grouped by the subsystem or pathway that their identifiers have in BiGG, VMH, KEGG or MetaCyc, so a group may be only a fragment of its pathway.
Gene identifiers with a prefix, such as pdx:Psed_0821, appear to be sequence matches in KEGG and can belong to other species.

reaction | equation | compartment | EC | gene rule | PMID
rxn07904_c: 4-fluoromuconolactone lyase (decyclizing) | 4-Fluoromuconolactone → 3-Fluoro-cis,cis-muconate + H+ | cytosol | 5.5.1.1 | pdx:Psed_0821 | -
rxn07908_c: 5-fluoromuconolactone lactonohydrolase | 5-Fluoromuconolactone + H2O ⇌ F- + 2 H+ + Maleylacetate | cytosol | 3.1.1.45 | pla:Plav_2252 or mgy:MGMSRv2__3679 | -
rxn07909_c: 4-fluoromuconolactone lactonohydrolase | H2O + 4-Fluoromuconolactone ⇌ 2 H+ + F- + Maleylacetate | cytosol | 3.1.1.45 | pla:Plav_2252 or mgy:MGMSRv2__3679 | -